A KEGG organism pathway
Organism: Streptacidiphilus sp. PB12-B1b (Prokaryotes > Bacteria > Actinomycetota > Kitasatosporales)
Projected from a reference pathway through KEGG orthologs, so not all of it need apply to this organism.
Only part of this genome's gene assignments is listed here.

[Reactions]
* (R)-2-Methylmalate <=> 2-Methylmaleate. (R)-2-Methylmalate <=> 2-Methylmaleate + H2O (R03896, EC 4.2.1.35). Catalysed by 3-isopropylmalate/(R)-2-methylmalate dehydratase small subunit: leuD (GXW83_27830).
* 2-Methylmaleate <=> D-erythro-3-Methylmalate. 2-Methylmaleate + H2O <=> D-erythro-3-Methylmalate (R03898, EC 4.2.1.35). Catalysed by 3-isopropylmalate/(R)-2-methylmalate dehydratase small subunit: leuD.
* Pyruvate => (S)-2-Acetolactate. (S)-2-Acetolactate + CO2 <=> 2 Pyruvate (R00226, EC 2.2.1.6). Catalysed by acetolactate synthase I/III small subunit: ilvN (GXW83_27995).
* Itaconate <=> Itaconyl-CoA. ATP + Itaconate + CoA <=> ADP + Orthophosphate + Itaconyl-CoA (R02404, EC 6.2.1.5). Catalysed by succinyl-CoA synthetase alpha subunit: sucD (GXW83_29660); succinyl-CoA synthetase beta subunit: sucC (GXW83_29665).

This pathway is C5-Branched dibasic acid metabolism - Streptacidiphilus sp. PB12-B1b.
KEGG pathway stpz00660
Class: Metabolism > Carbohydrate metabolism
